Ascorbate and aldarate metabolism in Escherichia coli O104 H4 str Ec11 9990
Subsystem of AGORA2 Escherichia coli O104 H4 str Ec11 9990, a genome-scale metabolic model of Escherichia coli O104 H4 str Ec11 9990, version 2.01. It holds 8 reactions and 10 genes.

1. 2-Dehydro-3-deoxy-L-arabinonate hydro-lyase, EC 4.2.1.43
   2-Dehydro-3-deoxy-L-pentonate => 2,5-Dioxopentanoate + Water  (cytosol)
   Genes: AK816_RS06490 or WP_000048190.1

2. L-ascorbate 6-phosphate lactonase, EC 3.1.1.-
   L-ascorbate-6-phosphate + Water => 3-keto-L-gulonate-6-phosphate + proton  (cytosol)
   Genes: AK816_RS18540

3. galactarate dehydratase, EC 4.2.1.42
   D-Galactarate => 5-Dehydro-4-deoxy-D-glucarate + Water  (cytosol)
   Genes: AK816_RS12500 or (AK816_RS16200 or WP_001226604.1)

4. 5-dehydro-4-deoxyglucarate aldolase, EC 4.1.2.20
   5-Dehydro-4-deoxy-D-glucarate => 2-Hydroxy-3-oxopropanoate + Pyruvate  (cytosol)
   Genes: AK816_RS12490

5. 2-dehydro-3-deoxyglucarate aldolase (EC 4.1.2.20)
   2-Hydroxy-3-oxopropanoate + Pyruvate <=> 2-Dehydro-3-deoxy-D-glucarate  (cytosol)
   Genes: AK816_RS12490

6. glucarate dehydratase, EC 4.2.1.40
   D-glucarate(2-) => 5-Dehydro-4-deoxy-D-glucarate + Water  (cytosol)
   Genes: WP_000098237.1 or AK816_RS10195

7. D-glucarate hydro-lyase, EC 4.2.1.40
   D-glucarate(2-) => 2-Dehydro-3-deoxy-D-glucarate + Water  (cytosol)
   Genes: AK816_RS10195 or WP_000098237.1

8. L-Gulono-1,4-lactone lactonohydrolase
   L-gulono-1,4-lactone + Water <=> L-gulonate + proton  (cytosol)
   Genes: WP_000635545.1